One subsystem of FuH2_transposed_filled_constrained (YahyaFarooqi/AntiGEM), a genome-scale metabolic model of Bacillus subtilis subsp. subtilis str. 168: 17 reactions and 10 genes.
The model file names no subsystems; reactions are grouped by the subsystem or pathway that their identifiers have in BiGG, VMH, KEGG or MetaCyc, so a group may be only a fragment of its pathway.

1. Acetyl-CoA C-acyltransferase (butanoyl-CoA) (r), EC 2.3.1.9, 2.3.1.16
   Acetyl-CoA + Butanoyl-CoA → 3-Oxohexanoyl-CoA + CoA  (cytosol)
   Genes: fadA [BSU32830]
   Rhea 31114, 31113; KEGG R01177; MetaNetX MNXR95196

2. 3-hydroxyacyl-CoA dehydrogenase (3-oxohexanoyl-CoA), EC 1.1.1.35, 1.1.1.211
   3-Oxohexanoyl-CoA + H+ + NADH → (S)-3-Hydroxyhexanoyl-CoA + NAD+  (cytosol)
   Genes: fadN [BSU32840]
   Rhea 31145, 31144; KEGG R04748; MetaNetX MNXR100543

3. 3-hydroxyacyl-CoA dehydratase (3-hydroxyhexanoyl-CoA), EC 4.2.1.17, 4.2.1.74
   (S)-3-Hydroxyhexanoyl-CoA → H2O + Trans-Hex-2-enoyl-CoA  (cytosol)
   Genes: fadB [BSU28540] or ldeF [BSU18220]
   Rhea 30548, 30547; KEGG R04749; MetaNetX MNXR97886

4. Acetyl-CoA C-acyltransferase (hexanoyl-CoA) (r), EC 2.3.1.9
   Acetyl-CoA + Hexanoyl-CoA (n-C6:0CoA) → 3-Oxooctanoyl-CoA + CoA  (cytosol)
   Genes: fadA [BSU32830]
   MetaNetX MNXR95197

5. 3-hydroxyacyl-CoA dehydrogenase (3-oxooctanoyl-CoA), EC 1.1.1.35, 1.1.1.211
   3-Oxooctanoyl-CoA + H+ + NADH → (S)-3-Hydroxyoctanoyl-CoA + NAD+  (cytosol)
   Genes: fadN [BSU32840]
   Rhea 31196, 31198; KEGG R04745; MetaNetX MNXR100544

6. 3-hydroxyacyl-CoA dehydratase (3-hydroxyoctanoyl-CoA), EC 4.2.1.17, 4.2.1.74
   (S)-3-Hydroxyoctanoyl-CoA → H2O + Trans-Oct-2-enoyl-CoA  (cytosol)
   Genes: ldeF [BSU18220] or fadB [BSU28540]
   Rhea 31202, 31200; KEGG R04746; MetaNetX MNXR97888

7. Acetyl-CoA C-acyltransferase (octanoyl-CoA) (r), EC 2.3.1.9, 2.3.1.16
   Acetyl-CoA + Octanoyl-CoA (n-C8:0CoA) → 3-Oxodecanoyl-CoA + CoA  (cytosol)
   Genes: fadA [BSU32830]
   Rhea 31087, 31089; KEGG R03778; MetaNetX MNXR95198

8. 3-hydroxyacyl-CoA dehydrogenase (3-oxodecanoyl-CoA), EC 1.1.1.35, 1.1.1.211
   3-Oxodecanoyl-CoA + H+ + NADH → (S)-3-Hydroxydecanoyl-CoA + NAD+  (cytosol)
   Genes: fadN [BSU32840]
   Rhea 31190, 31187; KEGG R04743; MetaNetX MNXR100545

9. 3-hydroxyacyl-CoA dehydratase (3-hydroxydecanoyl-CoA), EC 4.2.1.17, 4.2.1.74
   (S)-3-Hydroxydecanoyl-CoA → Trans-Dec-2-enoyl-CoA + H2O  (cytosol)
   Genes: ldeF [BSU18220] or fadB [BSU28540]
   Rhea 31193, 31191; KEGG R04744; MetaNetX MNXR97889

10. Acetyl-CoA C-acyltransferase (tetradecanoyl-CoA) (r), EC 2.3.1.9, 2.3.1.16, 2.3.1.155
   Acetyl-CoA + Tetradecanoyl-CoA (n-C14:0CoA) → 3-Oxohexadecanoyl-CoA + CoA  (cytosol)
   Genes: fadA [BSU32830]
   Rhea 18163, 18164; KEGG R03991; MetaNetX MNXR95203

11. 3-hydroxyacyl-CoA dehydrogenase (3-oxohexadecanoyl-CoA), EC 1.1.1.35, 1.1.1.211
   3-Oxohexadecanoyl-CoA + H+ + NADH → (S)-3-Hydroxyhexadecanoyl-CoA + NAD+  (cytosol)
   Genes: fadN [BSU32840]
   Rhea 31161, 31160; KEGG R04737; MetaNetX MNXR100548

12. 3-hydroxyacyl-CoA dehydratase (3-hydroxyhexadecanoyl-CoA), EC 4.2.1.17, 4.2.1.74
   (S)-3-Hydroxyhexadecanoyl-CoA → H2O + Trans-Hexadec-2-enoyl-CoA  (cytosol)
   Genes: ldeF [BSU18220] or fadB [BSU28540]
   Rhea 31163, 31166; KEGG R04738; MetaNetX MNXR97892

13. Acetyl-CoA C-acetyltransferase, EC 2.3.1.9
   2 Acetyl-CoA → Acetoacetyl-CoA + CoA  (cytosol)
   Genes: mmgA [BSU24170]
   Rhea 21038, 21037; KEGG R00238; MetaNetX MNXR95194

14. Acetyl-CoA carboxylase, EC 6.4.1.2
   Acetyl-CoA + ATP + Bicarbonate → ADP + H+ + Malonyl CoA + Phosphate  (cytosol)
   Genes: accA [BSU29200] and accD [BSU29210] and accB [BSU24350] and accC [BSU24340] and birA [BSU22440]
   Rhea 11308, 11311; KEGG R00742; MetaNetX MNXR95219

15. 3-hydroxyacyl-CoA dehydrogenase (3-oxododecanoyl-CoA), EC 1.1.1.35, 1.1.1.211
   3-Oxododecanoyl-CoA + H+ + NADH → (S)-3-Hydroxydodecanoyl-CoA + NAD+  (cytosol)
   Genes: fadN [BSU32840]
   Rhea 31182, 31181; KEGG R04741; MetaNetX MNXR100546

16. 3-hydroxyacyl-CoA dehydrogenase (3-oxotetradecanoyl-CoA), EC 1.1.1.35, 1.1.1.211
   3-Oxotetradecanoyl-CoA + H+ + NADH → (S)-3-Hydroxytetradecanoyl-CoA + NAD+  (cytosol)
   Genes: fadN [BSU32840]
   Rhea 31169, 31167; KEGG R04739; MetaNetX MNXR100547

17. 3-hydroxyacyl-CoA dehydratase (3-hydroxytetradecanoyl-CoA), EC 4.2.1.17, 4.2.1.74
   (S)-3-Hydroxytetradecanoyl-CoA → H2O + Trans-Tetradec-2-enoyl-CoA  (cytosol)
   Genes: ldeF [BSU18220] or fadB [BSU28540]
   Rhea 31173, 31171; KEGG R04740; MetaNetX MNXR97891

Subsystem: Membrane Lipid Metabolism